halo_metacyc_kegg (Halo-GEM): Toluene degradation
Organism: an organism that the file does not name
3 reactions and 2 genes.

reaction | equation | compartment | EC | gene rule | PMID
toluene, ferredoxin:oxygen oxidoreductase (methyl-hydroxylating); | benzyl alcohol + 2 Oxidized ferredoxin + H2O <=> 2 Reduced ferredoxin + oxygen + 2 H+ + toluene | system | 1.14.13.-, 1.14.15.26 | TD01GL001589 | -
Toluene,NADPH:oxogen oxidoreductase (3-hydroxylating) | NADPH + oxygen + H+ + toluene <=> 3-methylphenol + NADP+ + H2O | system | 1.14.13.- | TD01GL001589 | -
muconate cycloisomerase | 3-methyl-cis,cis-muconate <=> 3-methylmuconolactone | system | 5.5.1.1 | TD01GL003512 | -

Genes: TD01GL001589, TD01GL003512